Path2Models BMID000000140340: Pyruvate metabolism
Organism: Apple proliferation phytoplasma
14 reactions and 9 genes.
The model assigns no subsystems; reactions are grouped by the KEGG pathway of their KEGG reaction, so a group may be only a fragment of its pathway. Arrows are two-way because the pipeline did not curate directions.

1. ATP:acetate phosphotransferase (MNXR390_i), EC 2.7.2.1, 2.7.2.15
   acetyl phosphate(2-) + ADP <-> acetate + ATP  (intracellular)
   Genes: ATP_00319 or MetaCyc_GC0T_345_MONOMER

2. diphosphate:acetate phosphotransferase (MNXR8294_i), EC 2.7.2.12
   acetyl phosphate(2-) + phosphate <-> diphosphate(3-) + acetate  (intracellular)
   Genes: ATP_00319

3. pyruvate:thiamin diphosphate acetaldehydetransferase (decarboxylating) (MNXR59103_i), EC 1.2.4.1, 2.2.1.6, 4.1.1.1
   H(+) + H(+) + pyruvate + Thiamine diphosphate <-> CO(2) + 2-Hydroxyethyl-ThPP  (intracellular)
   Genes: ATP_00155 or ATP_00156 or ATP_00153 or ATP_00154 or MetaCyc_GC0T_157_MONOMER

4. R03270 (MNXR59470_i), EC 1.2.4.1
   H(+) + [Dihydrolipoyllysine-residue acetyltransferase] S-acetyldihydrolipoyllysine + Thiamine diphosphate <-> 2-Hydroxyethyl-ThPP + Enzyme N6-(lipoyl)lysine  (intracellular)
   Genes: ATP_00155 or ATP_00156 or ATP_00153 or ATP_00154

5. enzyme N6-(dihydrolipoyl)lysine:NAD+ oxidoreductase (MNXR60456_i), EC 1.8.1.4
   H(+) + NADH(2-) + Enzyme N6-(lipoyl)lysine <-> dihydrolipoylprotein + NAD(+)  (intracellular)
   Genes: ATP_00153 or ATP_00154 or ATP_00155 or ATP_00156

6. acetyl-CoA:enzyme N6-(dihydrolipoyl)lysine S-acetyltransferase (MNXR15075_i), EC 2.3.1.12
   dihydrolipoylprotein + acetyl-CoA(4-) <-> CoA + [Dihydrolipoyllysine-residue acetyltransferase] S-acetyldihydrolipoyllysine  (intracellular)
   Genes: ATP_00154 or ATP_00153 or ATP_00155 or ATP_00156

7. (S)-malate:NAD+ oxidoreductase (decarboxylating) (MNXR3470_i), EC 1.1.1.38, 1.1.1.39, 1.1.1.40, 4.1.1.3
   NAD(+) + (S)-malate <-> NADH(2-) + CO(2) + pyruvate  (intracellular)
   Genes: ATP_00450 or MetaCyc_GC0T_489_MONOMER

8. pyruvate:ferredoxin 2-oxidoreductase (CoA-acetylating) (MNXR56605_i), EC 1.2.7.-, 1.2.7.1
   H(+) + CO(2) + reduced ferredoxin + acetyl-CoA(4-) <-> CoA + oxidized ferredoxin + pyruvate  (intracellular)
   Genes: ATP_00153 or ATP_00154 or ATP_00155 or ATP_00156

9. Acetyl-CoA:formate C-acetyltransferase (MNXR4175_i), EC 1.97.1.4, 2.3.1.54
   CoA + pyruvate <-> acetyl-CoA(4-) + formate  (intracellular)
   Genes: ATP_00153 or ATP_00154 or ATP_00155 or ATP_00156

10. (S)-Malate:NADP+ oxidoreductase(oxaloacetate-decarboxylating) (MNXR3471_i), EC 1.1.1.38, 1.1.1.39, 1.1.1.40, 4.1.1.3
   CO(2) + pyruvate + NADPH <-> NADP(+) + (S)-malate  (intracellular)
   Genes: MetaCyc_GC0T_489_MONOMER

11. (S)-malate:NAD+ oxidoreductase (MNXR3464_i), EC 1.1.1.299, 1.1.1.37, 1.1.1.38
   H(+) + NADH(2-) + oxaloacetate <-> NAD(+) + (S)-malate  (intracellular)

12. ATP:pyruvate,water phosphotransferase (MNXR4414_i), EC 2.7.9.2
   H2O + pyruvate + ATP <-> 2 H(+) + AMP + phosphoenolpyruvate + phosphate  (intracellular)

13. ATP:oxaloacetate carboxy-lyase (transphosphorylating;phosphoenolpyruvate-forming) (MNXR4383_i), EC 4.1.1.49
   CO(2) + ADP + phosphoenolpyruvate <-> ATP + oxaloacetate  (intracellular)

14. ATP:pyruvate 2-O-phosphotransferase (MNXR4545_i), EC 2.7.1.40
   pyruvate + ATP <-> H(+) + ADP + phosphoenolpyruvate  (intracellular)

Genes: ATP_00155, ATP_00156, ATP_00153, ATP_00154, MetaCyc_GC0T_157_MONOMER, ATP_00450, MetaCyc_GC0T_489_MONOMER, ATP_00319, MetaCyc_GC0T_345_MONOMER